ST32133_grampos_2022gapclosed (jeremymchacon/comets_protocols): Tyrosine, Tryptophan, and Phenylalanine Metabolism
Organism: an organism or community that the file does not name
20 reactions and 32 genes.
The model file names no subsystems; reactions are grouped by the subsystem or pathway that their identifiers have in BiGG, VMH, KEGG or MetaCyc, so a group may be only a fragment of its pathway.

- D-Erythrose 4-phosphate + H2O + Phosphoenolpyruvate -> 2-Dehydro-3-deoxy-D-arabino-heptonate 7-phosphate + Phosphate in the cytosol. 3-deoxy-D-arabino-heptulosonate 7-phosphate synthetase (EC 2.5.1.54), encoded by ST2676249899.
- 2-Dehydro-3-deoxy-D-arabino-heptonate 7-phosphate -> 3-Dehydroquinate + Phosphate in the cytosol. 3-dehydroquinate synthase (EC 4.2.3.4), encoded by G_ST2676248806 or ST2676249029.
- 3-Dehydroquinate -> 3-Dehydroshikimate + H2O in the cytosol. 3-dehydroquinate dehydratase, irreversible (EC 4.2.1.10), encoded by G_ST2676247694 or ST2676248796 or ST2676249687.
- 3-Dehydroshikimate + H+ + NADPH <-> NADP+ + Shikimate in the cytosol. Shikimate dehydrogenase (EC 1.1.1.282), encoded by G_ST2676248804 or ST2676249032 or ST2676255071.
- ATP + Shikimate -> ADP + H+ + Shikimate 5-phosphate in the cytosol. Shikimate kinase (EC 2.7.1.71), encoded by ST2676249030.
- Phosphoenolpyruvate + Shikimate 5-phosphate <-> 5-O-(1-Carboxyvinyl)-3-phosphoshikimate + Phosphate in the cytosol. 3-phosphoshikimate 1-carboxyvinyltransferase (EC 2.5.1.19), encoded by G_ST2676249426 or ST2676250725 or ST2676253504.
- 5-O-(1-Carboxyvinyl)-3-phosphoshikimate -> Chorismate + Phosphate in the cytosol. Chorismate synthase (EC 4.2.3.5), encoded by ST2676249031.
- Chorismate + L-Glutamine -> Anthranilate + L-Glutamate + H+ + Pyruvate in the cytosol. Anthranilate synthase (EC 4.1.3.27), encoded by G_ST2676249178 or ST2676249820 or ST2676249900.
- Anthranilate + 5-Phospho-alpha-D-ribose 1-diphosphate -> Diphosphate + N-(5-Phospho-D-ribosyl)anthranilate in the cytosol. Anthranilate phosphoribosyltransferase (EC 2.4.2.18), encoded by ST2676249928.
- N-(5-Phospho-D-ribosyl)anthranilate -> 1-(2-Carboxyphenylamino)-1-deoxy-D-ribulose 5-phosphate in the cytosol. Phosphoribosylanthranilate isomerase (irreversible) (EC 5.3.1.24), encoded by G_ST2676249827 or ST2676252542.
- 1-(2-Carboxyphenylamino)-1-deoxy-D-ribulose 5-phosphate + H+ -> C'-(3-Indolyl)-glycerol 3-phosphate + CO2 + H2O in the cytosol. Indole-3-glycerol-phosphate synthase (EC 4.1.1.48), encoded by ST2676249816.
- C'-(3-Indolyl)-glycerol 3-phosphate + L-Serine -> Glyceraldehyde 3-phosphate + H2O + L-Tryptophan in the cytosol. Tryptophan synthase (indoleglycerol phosphate) (EC 4.2.1.20), encoded by G_ST2676249813 and ST2676249814.
- C'-(3-Indolyl)-glycerol 3-phosphate -> Glyceraldehyde 3-phosphate + Indole in the cytosol. Tryptophan synthase (indoleglycerol phosphate) (EC 4.2.1.20), encoded by G_ST2676249813 and ST2676249814.
- Indole + L-Serine -> H2O + L-Tryptophan in the cytosol. Tryptophan synthase (indole) (EC 4.2.1.20), encoded by G_ST2676249813 and ST2676249814.
- 2-Oxoglutarate + L-Phenylalanine <-> L-Glutamate + Phenylpyruvate in the cytosol. Phenylalanine transaminase (EC 2.6.1.9), encoded by G_ST2676248849 or ST2676251204 or ST2676251403 or ST2676253416 or ST2676254952.
- 2-Oxoglutarate + L-Tyrosine <-> 3-(4-Hydroxyphenyl)pyruvate + L-Glutamate in the cytosol. Tyrosine transaminase (EC 2.6.1.1, 2.6.1.5, 2.6.1.57), encoded by G_ST2676248849 or ST2676251204 or ST2676253416 or ST2676254952.
- Chorismate -> Prephenate in the cytosol. Chorismate mutase (EC 5.4.99.5), encoded by G_ST2676249427 or ST2676249774.
- NAD+ + Prephenate -> 3-(4-Hydroxyphenyl)pyruvate + CO2 + NADH in the cytosol. Prephenate dehydrogenase (EC 1.3.1.12), encoded by G_ST2676249426 or ST2676249774.
- H+ + Prephenate -> CO2 + H2O + Phenylpyruvate in the cytosol. Prephenate dehydratase (EC 4.2.1.91), encoded by ST2676252087.
- H+ + Indolepyruvate <-> CO2 + Indole 3 acetaldehyde in the cytosol. Indole 3 pyruvate decarboxylase (EC 4.1.1.74), encoded by ST2676247134.

Genes: ST2676249928, G_ST2676249178, ST2676249820, ST2676249900, G_ST2676249427, ST2676249774, ST2676249031, ST2676249899, G_ST2676248806, ST2676249029, G_ST2676247694, ST2676248796, ST2676249687, ST2676249816, ST2676247134, G_ST2676248849, ST2676251204, ST2676251403, ST2676253416, ST2676254952, G_ST2676249426, ST2676252087, G_ST2676249827, ST2676252542, ST2676250725, ST2676253504, G_ST2676248804, ST2676249032, ST2676255071, ST2676249030, G_ST2676249813, ST2676249814